minNW_allOutput (diCenzo-GC/Tn-Core): Cysteine and methionine metabolism
Organism: an organism or community that the file does not name
11 reactions and 12 genes.
The model file names no subsystems; reactions are grouped by the subsystem or pathway that their identifiers have in BiGG, VMH, KEGG or MetaCyc, so a group may be only a fragment of its pathway.

- L-Homoserine + Succinyl-CoA → CoA + O-Succinyl-L-homoserine in the cytosol. Succinyl-CoA:L-homoserine O-succinyltransferase (EC 2.3.1.46), encoded by smc03797. PROTEIN_ASSOCIATION:metA;KEGG_RID:R01777;PROTEIN_CLASS:2.3.1.46
- H2O + O-Succinyl-L-homoserine → H+ + Succinate + NH3 + 2-Oxobutyrate in the cytosol. O-Succinyl-L-homoserine succinate-lyase (adding cysteine) (EC 2.5.1.48, 4.3.1.-), encoded by smc02595 or smc01976 or smc01666. PROTEIN_ASSOCIATION:(metB or smc01976 or mdeA);KEGG_RID:R00999;PROTEIN_CLASS:2.5.1.48
- H2S + O-Succinyl-L-homoserine → H+ + Homocysteine + Succinate in the cytosol. O-Succinyl-L-homoserine succinate-lyase (adding cysteine) (EC 2.5.1.-, 2.5.1.48), encoded by smc02217 or smc01809. PROTEIN_ASSOCIATION:(metZ or smc01809);KEGG_RID:R01288;PROTEIN_CLASS:2.5.1.48
- Homocysteine + 5-Methyltetrahydrofolate ⇌ L-Methionine + Tetrahydrofolate in the cytosol. 5-Methyltetrahydrofolate:L-homocysteine S-methyltransferase (EC 2.1.1.13), encoded by smc03112. PROTEIN_ASSOCIATION:metH;KEGG_RID:R00946;PROTEIN_CLASS:2.1.1.14
- ATP + H2O + L-Methionine → PPi + Phosphate + S-Adenosyl-L-methionine in the cytosol. ATP:L-methione S-adenosyltransferase (EC 2.5.1.6), encoded by smc01109. PROTEIN_ASSOCIATION:metK;KEGG_RID:R00177;PROTEIN_CLASS:2.5.1.6
- H2O + S-Adenosyl-homocysteine ⇌ Homocysteine + Adenosine in the cytosol. S-Adenosyl-L-homocysteine hydrolase (EC 3.3.1.1), encoded by smc02755. PROTEIN_ASSOCIATION:ahcY;KEGG_RID:R00192;PROTEIN_CLASS:3.3.1.1
- Acetyl-CoA + L-Serine → CoA + O-Acetyl-L-serine in the cytosol. serine O-acetyltransferase (EC 2.3.1.30), encoded by smc02113. PROTEIN_ASSOCIATION:cysE;KEGG_RID:R00586;PROTEIN_CLASS:2.3.1.30
- H2S + O-Acetyl-L-serine → H+ + Acetate + L-Cysteine in the cytosol. O3-Acetyl-L-serine acetate-lyase (adding hydrogen sulfide) (EC 2.5.1.47, 2.5.1.65), encoded by smc00421. PROTEIN_ASSOCIATION:cysK1;KEGG_RID:R00897;PROTEIN_CLASS:2.5.1.47
- O-Acetyl-L-homoserine + L-Cysteine ⇌ Acetate + Cystathionine in the cytosol. O-Acetyl-L-homoserine succinate-lyase (adding cysteine) (EC 2.5.1.48), encoded by smc02595 or smc01976 or smc01666. PROTEIN_ASSOCIATION:(metB or smc01976 or mdeA);KEGG_RID:R03217;PROTEIN_CLASS:4.2.99.9
- H2O + L-Cysteine → H2S + Pyruvate + NH3 in the cytosol. L-Cysteine L-homocysteine-lyase (deaminating) (EC 4.1.99.1, 4.4.1.1, 4.4.1.28), encoded by smc02117. PROTEIN_ASSOCIATION:metC;KEGG_RID:R00782;PROTEIN_CLASS:4.1.99.1
- O-Acetyl-L-homoserine + H2S → H+ + Acetate + Homocysteine in the cytosol. O-Acetyl-L-homoserine acetate-lyase (adding methanethiol) (EC 2.5.1.49, 4.2.99.10), encoded by smc02217 or smc01809. PROTEIN_ASSOCIATION:(metZ or smc01809);KEGG_RID:R01287;PROTEIN_CLASS:4.2.99.10